SRR9275414.asm1 (Gibbons-Lab/2021_microbiome_course_data): Alternate Carbon Metabolism
Organism: an organism or community that the file does not name
134 reactions and 115 genes.
The model file names no subsystems; reactions are grouped by the subsystem or pathway that their identifiers have in BiGG, VMH, KEGG or MetaCyc, so a group may be only a fragment of its pathway.

1. S-Propane-1,2-diol facilitated transport (12PPDt)
   (S)-Propane-1,2-diol [extracellular space] <-> (S)-Propane-1,2-diol [cytosol]
   Genes: k79_1147_121
   MetaNetX MNXR94684

2. Lacaldehyde reductase (S-propane-1,2-diol forming) (LCARS), EC 1.1.1.77
   H+ + L-Lactaldehyde + NADH <-> (S)-Propane-1,2-diol + NAD+  (cytosol)
   Genes: k79_522_41
   Rhea 15933, 15934; KEGG R02258; MetaNetX MNXR95714

3. 1,3-propanediol dehydrogenase (13PPDH2)
   3-Hydroxypropanal + H+ + NADPH <-> 1,3-Propanediol + NADP+  (cytosol)
   Genes: k79_859_42

4. 2-dehydro-D-gluconate reductase (NADH) (2DGLCNRx)
   2-Dehydro-D-gluconate + H+ + NADH -> D-Gluconate + NAD+  (cytosol)
   Genes: k79_1175_36
   Rhea 27910, 27911; MetaNetX MNXR94783

5. 5-keto-D-gluconate 5-reductase (5DKGR)
   D-Gluconate + NAD+ <-> 5-Dehydro-D-gluconate + H+ + NADH  (cytosol)
   Genes: k79_612_12

6. 5-dehydro-D-gluconate reductase (5DGLCNR), EC 1.1.1.69
   5-Dehydro-D-gluconate + H+ + NADPH -> D-Gluconate + NADP+  (cytosol)
   Genes: k79_612_12
   Rhea 23936, 23937; KEGG R01740; MetaNetX MNXR95065

7. Gluconokinase (GNK), EC 2.7.1.12
   ATP + D-Gluconate -> 6-Phospho-D-gluconate + ADP + H+  (cytosol)
   Rhea 19433, 19434; KEGG R01737; MetaNetX MNXR100390

8. L-idonate 5-dehydrogenase (IDOND), EC 1.1.1.264, 1.1.1.366
   5-Dehydro-D-gluconate + H+ + NADH <-> L-Idonate + NAD+  (cytosol)
   Rhea 21172, 21173; KEGG R05683; MetaNetX MNXR100801

9. 2-dehydro-D-gluconate reductase (NADPH) (2DGLCNRy), EC 1.1.1.215
   2-Dehydro-D-gluconate + H+ + NADPH -> D-Gluconate + NADP+  (cytosol)
   Genes: k79_1175_36
   Rhea 16653, 16654; KEGG R01739; MetaNetX MNXR94784

10. N-acetylmuramate 6-phosphate hydrolase (ACM6PH), EC 4.2.1.126
   N-acetylmuramate 6-phosphate + H2O -> N-Acetyl-D-glucosamine 6-phosphate + D-Lactate  (cytosol)
   Genes: k79_1263_51
   Rhea 26410, 26411; KEGG R08555; MetaNetX MNXR95273

11. N-acetylmannosamine 6-phosphate epimerase (AMANAPEr), EC 5.1.3.9
   N-Acetyl-D-mannosamine 6-phosphate <-> N-Acetyl-D-glucosamine 6-phosphate  (cytosol)
   Rhea 25257, 25258; KEGG R02087; MetaNetX MNXR95804

12. N-Acetylneuraminate lyase (ACNML), EC 4.1.3.3
   N-Acetylneuraminate -> N-Acetyl-D-mannosamine + Pyruvate  (cytosol)
   Genes: k79_326_27
   Rhea 23296, 23297; KEGG R01811; MetaNetX MNXR95296

13. N-acetyl-D-mannosamine kinase (AMANK), EC 2.7.1.60
   N-Acetyl-D-mannosamine + ATP -> N-Acetyl-D-mannosamine 6-phosphate + ADP + H+  (cytosol)
   Genes: k79_1141_5 or k79_1168_158 or k79_224_27
   Rhea 25253, 25254; KEGG R02705; MetaNetX MNXR95805

14. Methylisocitrate lyase (MCITL2), EC 4.1.3.30
   Methylisocitrate <-> Pyruvate + Succinate  (cytosol)
   Rhea 16809, 16810; KEGG R00409; MetaNetX MNXR101415

15. 3-oxoacid CoA-transferase (Succinyl-CoA: 3-methylbutanoate) (OCOAT2r)
   3-Methylbutanoic acid + Succinyl-CoA <-> Isovaleryl-CoA + Succinate  (cytosol)
   Genes: k79_222_23
   MetaNetX MNXR102149

16. 3-Methylbutanoyl-CoA:(acceptor) 2,3-oxidoreductase (MBCOAi), EC 1.3.8.4, 1.3.8.7, 1.3.99.10
   FAD + Isovaleryl-CoA <-> 3-Methylbut-2-enoyl-CoA + FADH2  (cytosol)
   Rhea 12276, 12277; KEGG R04095; MetaNetX MNXR95318

17. Propanoyl-CoA: succinate CoA-transferase (PPCSCT), EC 2.8.3.1
   Propanoyl-CoA + Succinate -> Propionate (n-C3:0) + Succinyl-CoA  (cytosol)
   Genes: k79_222_23
   MetaNetX MNXR103103

18. Acetate-CoA ligase (ADP-forming) (ACCOAL), EC 6.2.1.13
   ATP + CoA + Propionate (n-C3:0) -> ADP + Phosphate + Propanoyl-CoA  (cytosol)
   Genes: k79_522_28
   MetaNetX MNXR95221

19. 2-methylcitrate synthase (MCITS), EC 2.3.3.5
   H2O + Oxaloacetate + Propanoyl-CoA -> 2-Methylcitrate + CoA + H+  (cytosol)
   Genes: k79_188_17
   Rhea 23780, 23781; KEGG R00931; MetaNetX MNXR101417

20. 2-methylcitrate dehydratase (MCITD), EC 4.2.1.79
   2-Methylcitrate -> Cis-2-Methylaconitate + H2O  (cytosol)
   Rhea 17725, 17726; KEGG R04424; MetaNetX MNXR101413

21. 2-methylisocitrate dehydratase (MICITDr), EC 4.2.1.99
   Cis-2-Methylaconitate + H2O <-> Methylisocitrate  (cytosol)
   Genes: k79_188_15
   Rhea 17941, 17942; KEGG R04425; MetaNetX MNXR101580

22. Phosphate acetyltransferase (PTA2), EC 2.3.1.222, 2.3.1.8
   Phosphate + Propanoyl-CoA -> CoA + Propanoyl phosphate  (cytosol)
   Genes: k79_1263_7 or k79_355_215
   Rhea 28046, 28047; KEGG R00921; MetaNetX MNXR102416

23. Propionate kinase (PPAKr), EC 2.7.2.15
   ADP + Propanoyl phosphate <-> ATP + Propionate (n-C3:0)  (cytosol)
   Genes: k79_1263_6
   MetaNetX MNXR95897

24. Methylmalonyl-CoA mutase (MMM)
   Succinyl-CoA -> (S)-Methylmalonyl-CoA  (cytosol)
   Genes: k79_424_45
   MetaNetX MNXR101660

25. Methylmalonyl-CoA decarboxylase (MMCD), EC 4.1.1.41, 4.1.1.9
   H+ + (S)-Methylmalonyl-CoA -> CO2 + Propanoyl-CoA  (cytosol)
   Genes: k79_858_28
   Rhea 21396, 21397; KEGG R00923; MetaNetX MNXR101656

26. Methylmalonyl-CoA epimerase (MME), EC 5.1.99.1
   (R)-Methylmalonyl-CoA <-> (S)-Methylmalonyl-CoA  (cytosol)
   Genes: k79_858_29
   Rhea 20553, 20554; KEGG R02765; MetaNetX MNXR101657

27. Methylmalonyl-CoA mutase (MMM2), EC 5.4.99.2
   Succinyl-CoA -> (R)-Methylmalonyl-CoA  (cytosol)
   Genes: k79_424_45 or (k79_424_44 and k79_424_45)
   Rhea 22888, 22889; KEGG R00833; MetaNetX MNXR101661

28. Alcohol dehydrogenase (glycerol) (ALCD19), EC 1.1.1.21, 1.1.1.72
   D-Glyceraldehyde + H+ + NADH <-> Glycerol + NAD+  (cytosol)
   Genes: k79_522_41 or k79_859_42
   Rhea 30027, 30028; KEGG R01036; MetaNetX MNXR95709

29. Alcohol dehydrogenase (butanol) (ALCD4), EC 1.1.1.-
   Butanol + NAD+ <-> Butanal + H+ + NADH  (cytosol)
   Genes: k79_522_41
   Rhea 33199, 33200; KEGG R03544; MetaNetX MNXR95728

30. Aldehyde dehydrogenase (butanal, NAD) (ALDD4)
   Butanal + H2O + NAD+ -> Butyrate (n-C4:0) + 2 H+ + NADH  (cytosol)
   MetaNetX MNXR95755

31. Aldehyde dehydrogenase (acetaldehyde, NADP) (ALDD2y), EC 1.2.1.-, 1.2.1.4, 1.2.1.5
   Acetaldehyde + H2O + NADP+ -> Acetate + 2 H+ + NADPH  (cytosol)
   Genes: k79_859_42
   Rhea 25298, 25299; KEGG R00711; MetaNetX MNXR95750

32. Aldehyde dehydrogenase (propanal, NADP) (ALDD3y)
   H2O + NADP+ + Propanal -> 2 H+ + NADPH + Propionate (n-C3:0)  (cytosol)
   Genes: k79_859_42
   MetaNetX MNXR95754

33. Altronate hydrolase (ALTRH), EC 4.2.1.7
   D-Altronate -> 2-Dehydro-3-deoxy-D-gluconate + H2O  (cytosol)
   Genes: k79_73_23
   Rhea 15957, 15958; KEGG R01540; MetaNetX MNXR138045

34. 2-dehydro-3-deoxygluconokinase (DDGLK), EC 2.7.1.178, 2.7.1.45
   2-Dehydro-3-deoxy-D-gluconate + ATP -> 2-Dehydro-3-deoxy-D-gluconate 6-phosphate + ADP + H+  (cytosol)
   Genes: k79_73_25
   Rhea 14797, 14798; KEGG R01541; MetaNetX MNXR138209

35. L-fucose isomerase (ARABDI), EC 5.3.1.3
   D Arabinose <-> D-Ribulose  (cytosol)
   Genes: k79_196_3
   Rhea 13849, 13850; KEGG R01577; MetaNetX MNXR95909

36. L-arabinose isomerase (ARAI), EC 5.3.1.4, 5.3.1.5
   L-Arabinose <-> L-Ribulose  (cytosol)
   Genes: k79_682_23
   MetaNetX MNXR95922

37. L-ribulokinase (L-ribulose) (RBK_L1), EC 2.7.1.16
   ATP + L-Ribulose -> ADP + H+ + L-Ribulose 5-phosphate  (cytosol)
   Genes: k79_196_6 or k79_225_34 or k79_682_24
   Rhea 22072, 22073; KEGG R02439; MetaNetX MNXR103433

38. L-ribulose-phosphate 4-epimerase (RBP4E), EC 5.1.3.4
   L-Ribulose 5-phosphate <-> D-Xylulose 5-phosphate  (cytosol)
   Genes: k79_224_42 or k79_682_22
   Rhea 22368, 22369; KEGG R05850; MetaNetX MNXR103434

39. 3,5-cyclic-nucleotide phosphodiesterase (CDGUNPD)
   Cyclic diguanosine monophosphate + H2O -> 5-Phosphoguanylyl(3->5)guanosine + H+  (cytosol)
   Genes: k79_140_12 or k79_140_5 or k79_410_26 or k79_73_55 or k79_862_57
   MetaNetX MNXR96524

40. 2,5-diketo-D-gluconate reductase (DKGLCNR1)
   2,5-diketo-D-gluconate + H+ + NADPH -> 2-Dehydro-L-gulonate + NADP+  (cytosol)
   MetaNetX MNXR97489

41. 2-Dehydro-L-gulonate reductase to gluconate (NADH) (2DGULRGx)
   2-Dehydro-L-gulonate + H+ + NADH -> D-Gluconate + NAD+  (cytosol)
   Genes: k79_1175_36
   MetaNetX MNXR94785

42. 2-Dehydro-L-gulonate reductase to gluconate (NADPH) (2DGULRGy)
   2-Dehydro-L-gulonate + H+ + NADPH -> D-Gluconate + NADP+  (cytosol)
   Genes: k79_1175_36
   MetaNetX MNXR94786

43. 2-dehydro-L-gulonate reductase (NADH) (2DGULRx)
   2-Dehydro-L-gulonate + H+ + NADH -> L-Idonate + NAD+  (cytosol)
   Genes: k79_1175_36
   MetaNetX MNXR94787

44. 2-dehydro-L-gulonate reductase (NADPH) (2DGULRy)
   2-Dehydro-L-gulonate + H+ + NADPH -> L-Idonate + NADP+  (cytosol)
   Genes: k79_1175_36
   MetaNetX MNXR94788

45. 2,5-diketo-D-gluconate reductase (NADH) (DKGLCNR2x)
   2,5-diketo-D-gluconate + H+ + NADH -> 5-Dehydro-D-gluconate + NAD+  (cytosol)
   Genes: k79_1175_36
   Rhea 30103, 30104; MetaNetX MNXR97490

46. 2,5-diketo-D-gluconate reductase (NADPH) (DKGLCNR2y), EC 1.1.1.215
   2,5-diketo-D-gluconate + H+ + NADPH -> 5-Dehydro-D-gluconate + NADP+  (cytosol)
   Genes: k79_1175_36
   Rhea 27634, 27635; KEGG R08879; MetaNetX MNXR97491

47. Deoxyribokinase (DRBK), EC 2.7.1.15
   ATP + Deoxyribose -> 2-Deoxy-D-ribose 5-phosphate + ADP + H+  (cytosol)
   Genes: k79_354_17 or k79_354_18
   KEGG R02750; MetaNetX MNXR97781

48. Phosphopentomutase 2 (deoxyribose) (PPM2), EC 5.4.2.7
   2-Deoxy-D-ribose 1-phosphate <-> 2-Deoxy-D-ribose 5-phosphate  (cytosol)
   Rhea 25205, 25206; KEGG R02749; MetaNetX MNXR103116

49. D(-)-tartrate dehydratase (DTARTD), EC 4.2.1.81
   D-tartrate -> H2O + Oxaloacetate  (cytosol)
   Genes: k79_1168_8
   Rhea 18289, 18290; KEGG R00340; MetaNetX MNXR97802

50. D-xylonate dehydratase (DXYLTD)
   D-Xylonate <-> 2-dehydro-3-deoxy-D-arabinonate + H2O  (cytosol)
   Genes: k79_188_9

51. D-fructose 1-phosphate phosphatase (F1PP)
   D-Fructose 1-phosphate + H2O -> D-Fructose + Phosphate  (cytosol)
   Genes: k79_1168_195

52. Hexokinase (D-fructose:ATP) (HEX7), EC 2.7.1.1, 2.7.1.4
   ATP + D-Fructose -> ADP + D-Fructose 6-phosphate + H+  (cytosol)
   Genes: k79_1141_5 or k79_1168_158 or k79_1281_31 or k79_188_64 or k79_354_17 or k79_354_18
   KEGG R00867; MetaNetX MNXR100614

53. D-fructose 6-phosphate phosphatase (F6PP)
   D-Fructose 6-phosphate + H2O -> D-Fructose + Phosphate  (cytosol)
   Genes: k79_1168_195
   MetaNetX MNXR99077

54. Xylose isomerase (XYLI2), EC 5.3.1.5
   D-Glucose <-> D-Fructose  (cytosol)
   Genes: k79_225_33
   Rhea 28546, 28547; KEGG R00307; MetaNetX MNXR105254

55. Mannose-6-phosphate isomerase (MAN6PI), EC 5.3.1.8
   D-Mannose 6-phosphate <-> D-Fructose 6-phosphate  (cytosol)
   Genes: k79_1147_1 or k79_646_9 or k79_675_39 or k79_682_15
   KEGG R01819; MetaNetX MNXR101382

56. L-fucose isomerase (FCI), EC 5.3.1.3
   L-Fucose <-> L-fuculose  (cytosol)
   Genes: k79_196_3
   MetaNetX MNXR99468

57. L-fuculokinase (FCLK), EC 2.7.1.51
   ATP + L-fuculose -> ADP + L-Fuculose 1-phosphate + H+  (cytosol)
   Rhea 12376, 12377; KEGG R03241; MetaNetX MNXR99469

58. L-fuculose 1-phosphate aldolase (FCLPA), EC 4.1.2.17
   L-Fuculose 1-phosphate <-> Dihydroxyacetone phosphate + L-Lactaldehyde  (cytosol)
   Genes: k79_682_22
   Rhea 12933, 12934; KEGG R02262; MetaNetX MNXR99470

59. Alkaline phosphatase (ALKP), EC 3.1.3.1, 3.1.3.2
   Dihydroxyacetone phosphate + H2O -> Dihydroxyacetone + Phosphate  (cytosol)
   Genes: k79_1263_5 or k79_211_5 or k79_224_32
   Rhea 51728, 51729; KEGG R01010; MetaNetX MNXR95764

60. Dihydroxyacetone phosphotransferase (DHAPT), EC 2.7.1.121
   Dihydroxyacetone + Phosphoenolpyruvate -> Dihydroxyacetone phosphate + Pyruvate  (cytosol)
   Genes: k79_1175_5
   Rhea 18381, 18382; KEGG R01012; MetaNetX MNXR97364

61. Glycerol-3-phosphate dehydrogenase (NADP) (G3PD2), EC 1.1.1.94
   Glycerol 3-phosphate + NADP+ <-> Dihydroxyacetone phosphate + H+ + NADPH  (cytosol)
   Genes: k79_424_38
   Rhea 11096, 11097; KEGG R00844; MetaNetX MNXR99877

62. Rhamnulose-1-phosphate aldolase (RMPA), EC 4.1.2.19
   L-Rhamnulose 1-phosphate <-> Dihydroxyacetone phosphate + L-Lactaldehyde  (cytosol)
   Genes: k79_522_37 or k79_522_40
   Rhea 19689, 19690; KEGG R02263; MetaNetX MNXR104043

63. Tagatose-bisphosphate aldolase (TGBPA), EC 4.1.2.40
   D-Tagatose 1,6-biphosphate <-> Dihydroxyacetone phosphate + Glyceraldehyde 3-phosphate  (cytosol)
   Genes: k79_858_22
   Rhea 22948, 22949; KEGG R01069; MetaNetX MNXR104798

64. Beta-fructofuranosidase (FFSD), EC 3.2.1.26
   H2O + Sucrose 6-phosphate -> D-Fructose + D-Glucose 6-phosphate  (cytosol)
   Genes: k79_1281_25 or k79_1281_28
   KEGG R03921; MetaNetX MNXR99590

65. Phosphoglucomutase (PGMT), EC 5.4.2.2, 5.4.2.5, 5.4.2.8
   D-Glucose 1-phosphate <-> D-Glucose 6-phosphate  (cytosol)
   Genes: k79_1168_149 or k79_211_65 or k79_424_36 or k79_913_21 or k79_928_10
   KEGG R08639; MetaNetX MNXR102548

66. Alpha,alpha-trehalose-phosphate synthase (UDP-forming) (TRE6PS), EC 2.4.1.15
   D-Glucose 6-phosphate + UDPglucose -> H+ + Alpha,alpha'-Trehalose 6-phosphate + UDP  (cytosol)
   Genes: k79_225_7
   Rhea 18889, 18890; KEGG R00836, R06043; MetaNetX MNXR143415

67. Trehalose-6-phosphate hydrolase (TRE6PH), EC 3.2.1.122, 3.2.1.93
   H2O + Alpha,alpha'-Trehalose 6-phosphate -> D-Glucose 6-phosphate + D-Glucose  (cytosol)
   Genes: k79_1281_73 or k79_355_236 or k79_858_23
   Rhea 23008, 23009; KEGG R00837, R06113; MetaNetX MNXR104925

68. Trehalose-phosphatase (TRE6PP), EC 3.1.3.12
   H2O + Alpha,alpha'-Trehalose 6-phosphate -> Phosphate + Trehalose  (cytosol)
   Genes: k79_225_7
   Rhea 23420, 23421; KEGG R02778, R06228; MetaNetX MNXR104926

69. Maltose trehalose isomerase (MTI), EC 5.4.99.16
   Trehalose <-> Maltose  (cytosol)
   Genes: k79_1281_73 or k79_702_4
   Rhea 15145, 15146; KEGG R01557, R06218; MetaNetX MNXR101757

70. Amylomaltase (maltotriose) (AMALT1), EC 2.4.1.25
   Maltose + Maltotriose -> D-Glucose + Maltotetraose  (cytosol)
   Genes: k79_424_9
   MetaNetX MNXR95800

71. Amylomaltase (maltotetraose) (AMALT2), EC 2.4.1.25
   Maltose + Maltotetraose -> D-Glucose + Maltopentaose  (cytosol)
   Genes: k79_424_9
   MetaNetX MNXR95801

72. Amylomaltase (maltopentaose) (AMALT3), EC 2.4.1.25
   Maltose + Maltopentaose -> D-Glucose + Maltohexaose  (cytosol)
   Genes: k79_424_9
   MetaNetX MNXR95802

73. Amylomaltase (maltohexaose) (AMALT4), EC 2.4.1.25
   Maltose + Maltohexaose -> D-Glucose + Maltoheptaose  (cytosol)
   Genes: k79_424_9
   MetaNetX MNXR95803

74. Maltodextrin glucosidase (maltoheptaose) (MLTG5), EC 3.2.1.20
   H2O + Maltoheptaose -> D-Glucose + Maltohexaose  (cytosol)
   Genes: k79_294_27
   MetaNetX MNXR101623

75. Maltodextrin glucosidase (maltohexaose) (MLTG4), EC 3.2.1.20
   H2O + Maltohexaose -> D-Glucose + Maltopentaose  (cytosol)
   Genes: k79_294_27
   MetaNetX MNXR101622

76. Maltodextrin glucosidase (maltopentaose) (MLTG3), EC 3.2.1.20, 3.2.1.74
   H2O + Maltopentaose -> D-Glucose + Maltotetraose  (cytosol)
   Genes: k79_294_27
   MetaNetX MNXR101621

77. Maltodextrin glucosidase (maltotetraose) (MLTG2)
   H2O + Maltotetraose -> D-Glucose + Maltotriose  (cytosol)
   Genes: k79_294_27
   MetaNetX MNXR101620

78. Maltodextrin glucosidase (maltotriose) (MLTG1), EC 3.2.1.20
   H2O + Maltotriose -> D-Glucose + Maltose  (cytosol)
   Genes: k79_294_27
   MetaNetX MNXR101619

79. Maltodextrin phosphorylase (maltopentaose) (MLTP1), EC 2.4.1.1
   Maltopentaose + Phosphate <-> D-Glucose 1-phosphate + Maltotetraose  (cytosol)
   Genes: k79_73_10
   Rhea 29647, 29648; MetaNetX MNXR101632

80. Maltodextrin phosphorylase (maltohexaose) (MLTP2), EC 2.4.1.1
   Maltohexaose + Phosphate <-> D-Glucose 1-phosphate + Maltopentaose  (cytosol)
   Genes: k79_73_10
   Rhea 29683, 29684; MetaNetX MNXR101633

81. Maltodextrin phosphorylase (maltoheptaose) (MLTP3), EC 2.4.1.1
   Maltoheptaose + Phosphate <-> D-Glucose 1-phosphate + Maltohexaose  (cytosol)
   Genes: k79_73_10
   MetaNetX MNXR101634

82. UDPglucose--hexose-1-phosphate uridylyltransferase (UGLT), EC 2.7.7.12
   Alpha-D-Galactose 1-phosphate + UDPglucose <-> D-Glucose 1-phosphate + UDPgalactose  (cytosol)
   Rhea 13989, 13990; KEGG R00955; MetaNetX MNXR143436

83. UDPglucose 4-epimerase (UDPG4E), EC 5.1.3.2
   UDPglucose <-> UDPgalactose  (cytosol)
   Genes: k79_188_59 or k79_202_40 or k79_305_16 or k79_410_25 or k79_801_60
   Rhea 22168, 22169; KEGG R00291; MetaNetX MNXR143428

84. Glycerol 2-phosphate phosphatase (periplasmic) (G2PPpp), EC 3.1.3.19
   Glycerol 2-phosphate + H2O -> Glycerol + Phosphate  (periplasm)
   Genes: k79_224_32
   Rhea 13105, 13106; KEGG R01043; MetaNetX MNXR99852

85. Glucosamine-6-phosphate deaminase (G6PDA), EC 3.5.99.6
   D-Glucosamine 6-phosphate + H2O -> D-Fructose 6-phosphate + Ammonium  (cytosol)
   Genes: k79_1168_161
   KEGG R00765; MetaNetX MNXR99905

86. Galactarate dehydratase (GALCTD), EC 4.2.1.42
   D-Galactarate -> 5-Dehydro-4-deoxy-D-glucarate + H2O  (cytosol)
   Genes: k79_73_23
   Rhea 16005, 16006; KEGG R05608; MetaNetX MNXR99955

87. Aldose-1-epimerase (GALM2pp), EC 5.1.3.3
   Beta D-Galactose -> D-Galactose  (periplasm)
   Genes: k79_354_25
   Rhea 28675, 28676; MetaNetX MNXR99987

88. A-galactosidase (melibiose) (GALS3), EC 3.2.1.22
   H2O + Melibiose -> D-Galactose + D-Glucose  (cytosol)
   Genes: k79_294_27 or k79_997_2
   MetaNetX MNXR138470

89. Galactokinase (GALKr), EC 2.7.1.6
   ATP + D-Galactose <-> ADP + Alpha-D-Galactose 1-phosphate + H+  (cytosol)
   Genes: k79_682_18
   Rhea 13553, 13554; KEGG R01092; MetaNetX MNXR99985

90. Gamma-glutamyl-gamma-aminobutyric acid hydrolase (GGGABAH), EC 3.5.1.94
   Gamma-glutamyl-gamma aminobutyric acid + H2O -> 4-Aminobutanoate + L-Glutamate  (cytosol)
   Genes: k79_445_4
   Rhea 19737, 19738; KEGG R07419; MetaNetX MNXR100114

91. Gamma glutamyl putrescine synthase (GGPTRCS), EC 6.3.1.11
   ATP + L-Glutamate + Putrescine -> ADP + Gamma-glutamyl-putrescine + H+ + Phosphate  (cytosol)
   MetaNetX MNXR100132

92. Gamma glutamyl putrescine oxidase (GGPTRCO)
   Gamma-glutamyl-putrescine + H2O + O2 -> Gamma-glutamyl-gamma-butyraldehyde + Hydrogen peroxide + Ammonium  (cytosol)
   MetaNetX MNXR100131

93. Glycine transaminase (GLYTA), EC 2.6.1.4, 2.6.1.44
   L-Glutamate + Glyoxylate -> 2-Oxoglutarate + Glycine  (cytosol)
   Genes: k79_410_65
   Rhea 14089, 14090; KEGG R00372; MetaNetX MNXR100364

94. Galactitol-1-phosphate dehydrogenase (GLTPD), EC 1.1.1.251
   Galactitol 1-phosphate + NAD+ <-> H+ + NADH + D-Tagatose 6-phosphate  (cytosol)
   KEGG R05571; MetaNetX MNXR100275

95. Phosphofructokinase (PFK_2), EC 2.7.1.11, 2.7.1.144, 2.7.1.56
   ATP + D-Tagatose 6-phosphate -> ADP + H+ + D-Tagatose 1,6-biphosphate  (cytosol)
   Genes: k79_1024_8 or k79_1147_85 or k79_188_21
   Rhea 12420, 12421; KEGG R03236; MetaNetX MNXR102509

96. Glucuronate isomerase (D-galacturonate) (GUI2), EC 5.3.1.12
   D-Galacturonate <-> D-Tagaturonate  (cytosol)
   Genes: k79_225_2
   KEGG R01983; MetaNetX MNXR100469

97. Tagaturonate reductase (TAGURr), EC 1.1.1.58
   D-Altronate + NAD+ <-> H+ + NADH + D-Tagaturonate  (cytosol)
   Genes: k79_651_10
   Rhea 17813, 17814; KEGG R02555; MetaNetX MNXR104710

98. Hydroxypyruvate reductase (NADH) (HPYRRx), EC 1.1.1.26, 1.1.1.29, 1.1.1.81
   H+ + Hydroxypyruvate + NADH -> (R)-Glycerate + NAD+  (cytosol)
   Genes: k79_1147_79 or k79_1175_36 or k79_690_19 or k79_88_19
   Rhea 17905, 17906; KEGG R01388; MetaNetX MNXR100325

99. Hydroxypyruvate reductase (NADPH) (HPYRRy), EC 1.1.1.79, 1.1.1.81
   H+ + Hydroxypyruvate + NADPH -> (R)-Glycerate + NADP+  (cytosol)
   Genes: k79_1175_36 or k79_690_19
   Rhea 18657, 18658; KEGG R01392; MetaNetX MNXR100336

100. Ketoinositol reductase (INOSR)
   2-Inosose + H+ + NADPH -> Myo-Inositol + NADP+  (cytosol)
   Genes: k79_355_60
   MetaNetX MNXR100838

101. B-galactosidase (LACZ), EC 3.2.1.108, 3.2.1.23
   H2O + Lactose -> D-Galactose + D-Glucose  (cytosol)
   Genes: k79_1247_12 or k79_1247_15 or k79_858_7 or k79_946_56
   Rhea 10076, 10077; KEGG R01100, R06114; MetaNetX MNXR101000

102. B-galactosidase (LACZpp), EC 3.2.1.108, 3.2.1.23
   H2O + Lactose -> D-Galactose + D-Glucose  (periplasm)
   Genes: k79_858_7 or k79_946_41
   Rhea 10076, 10077; KEGG R01100, R06114; MetaNetX MNXR101000

103. Lyxose isomerase (LYXI), EC 5.3.1.-
   L-Lyxose -> L-Xylulose  (cytosol)
   Genes: k79_522_38
   KEGG R01906; MetaNetX MNXR138561

104. L-xylulokinase (XYLK2), EC 2.7.1.53
   ATP + L-Xylulose -> ADP + H+ + L-Xylulose 5-phosphate  (cytosol)
   Genes: k79_196_6
   Rhea 18869, 18870; KEGG R01901; MetaNetX MNXR138925

105. L-xylulose 5-phosphate 3-epimerase (X5PL3E), EC 5.-.-.-, 5.1.3.22
   L-Xylulose 5-phosphate -> L-Ribulose 5-phosphate  (cytosol)
   Rhea 18497, 18498; KEGG R03244; MetaNetX MNXR105224

106. Malate decarboxylating oxidoreductase (decarboxylating) (MALDDH), EC 1.1.1.83
   D-Malate + NAD+ -> CO2 + NADH + Pyruvate  (cytosol)
   Genes: k79_691_10
   Rhea 18365, 18366; KEGG R00215; MetaNetX MNXR101339

107. Mannonate oxidoreductase (MANAO), EC 1.1.1.57
   D-Mannonate + NAD+ <-> D-Fructuronate + H+ + NADH  (cytosol)
   Rhea 15729, 15730; KEGG R02454; MetaNetX MNXR101389

108. Glucuronate isomerase (D-glucuronate) (GUI1), EC 5.3.1.12
   D-Glucuronate <-> D-Fructuronate  (cytosol)
   Genes: k79_225_2
   Rhea 13049, 13050; KEGG R01482; MetaNetX MNXR100468

109. 2-O-alpha-mannosyl-6-phosphate-D-glycerate hydrolase (MANPGH), EC 3.2.1.170
   H2O + 2(alpha-D-Mannosyl-6-phosphate)-D-glycerate -> (R)-Glycerate + D-Mannose 6-phosphate  (cytosol)
   Genes: k79_683_11 or k79_683_36
   KEGG R09645; MetaNetX MNXR101397

110. Mannose 6-phosphate phosphatase (MN6PP)
   H2O + D-Mannose 6-phosphate -> D-Mannose + Phosphate  (cytosol)
   Genes: k79_1168_195
   Rhea 28554, 28555; MetaNetX MNXR101671

111. Hexokinase (D-mannose:ATP) (HEX4), EC 2.7.1.1, 2.7.1.7
   ATP + D-Mannose -> ADP + H+ + D-Mannose 6-phosphate  (cytosol)
   Genes: k79_1146_6 or k79_188_64
   Rhea 11028, 11029; KEGG R01326; MetaNetX MNXR95795

112. Phosphomannomutase (PMANM), EC 5.4.2.8
   D-Mannose 1-phosphate <-> D-Mannose 6-phosphate  (cytosol)
   Genes: k79_211_65 or k79_646_9 or k79_913_21
   Rhea 11140, 11141; KEGG R01818; MetaNetX MNXR101729

113. 1-O-Methyl-Beta-D-glucuronidase (METGLCUR)
   H2O + 1-O-methyl-Beta-D-glucuronate -> D-Glucuronate + Methanol  (cytosol)
   Genes: k79_88_9

114. Alcohol dehydrogenase (methanol) (ALCD1), EC 1.1.1.244
   Methanol + NAD+ <-> Formaldehyde + H+ + NADH  (cytosol)
   Genes: k79_522_41
   Rhea 19401, 19402; KEGG R00605; MetaNetX MNXR95708

115. D-mannonate hydrolyase (MNNH), EC 4.2.1.8
   D-Mannonate -> 2-Dehydro-3-deoxy-D-gluconate + H2O  (cytosol)
   Genes: k79_1147_120 or k79_445_2 or k79_991_25
   Rhea 20097, 20098; KEGG R05606; MetaNetX MNXR138624

116. 2-Oxobutanoate formate lyase (OBTFL), EC 2.3.1.54
   2-Oxobutanoate + CoA -> Formate + Propanoyl-CoA  (cytosol)
   Genes: k79_1127_4 or k79_1127_5 or (k79_1127_4 and k79_1127_5)
   Rhea 28054, 28055; KEGG R06987; MetaNetX MNXR102135

117. Phosphoglycolate phosphatase (PGLYCP), EC 3.1.3.18
   2-Phosphoglycolate + H2O -> Glycolate + Phosphate  (cytosol)
   Genes: k79_1168_149 or k79_1330_35 or k79_519_35
   Rhea 14369, 14370; KEGG R01334; MetaNetX MNXR102543

118. Glycolate oxidase (GLYCTO2)
   Glycolate + Ubiquinone-8 -> Glyoxylate + Ubiquinol-8  (cytosol)
   Genes: k79_211_43
   MetaNetX MNXR100339

119. Glycolate oxidase (GLYCTO3)
   Glycolate + Menaquinone 8 -> Glyoxylate + Menaquinol 8  (cytosol)
   Genes: k79_211_43
   MetaNetX MNXR100340

120. Glycolate oxidase (GLYCTO4)
   2-Demethylmenaquinone 8 + Glycolate -> 2-Demethylmenaquinol 8 + Glyoxylate  (cytosol)
   Genes: k79_211_43
   MetaNetX MNXR100341

121. Propane-1,2-diol:NADP+ 1-oxidoreductase (PPDOy), EC 1.1.1
   H+ + D-Lactaldehyde + NADPH -> (R)-Propane-1,2-diol + NADP+  (cytosol)
   Genes: k79_225_10
   MetaNetX MNXR103108

122. Phosphopentomutase (PPM), EC 5.4.2.2, 5.4.2.7
   Alpha-D-Ribose 1-phosphate <-> Alpha-D-Ribose 5-phosphate  (cytosol)
   Genes: k79_211_65 or k79_913_21
   MetaNetX MNXR103115

123. Ribose 5-phosphate phosphatase (R5PP)
   H2O + Alpha-D-Ribose 5-phosphate -> Phosphate + D-Ribose  (cytosol)
   Genes: k79_1168_195
   MetaNetX MNXR103410

124. Ribokinase (RBK), EC 2.7.1.15
   ATP + D-Ribose -> ADP + H+ + Alpha-D-Ribose 5-phosphate  (cytosol)
   Genes: k79_354_17 or k79_354_18 or k79_472_13
   MetaNetX MNXR103431

125. Ribose 5-phosphate phosphatase (R5PPpp)
   H2O + Alpha-D-Ribose 5-phosphate -> Phosphate + D-Ribose  (periplasm)
   Genes: k79_224_32
   MetaNetX MNXR103410

126. L-rhamnose isomerase (RMI), EC 5.3.1.14
   L-Rhamnose <-> L-Rhamnulose  (cytosol)
   Genes: k79_522_38
   Rhea 23160, 23161; KEGG R02437; MetaNetX MNXR104038

127. Rhamnulokinase (RMK), EC 2.7.1.5
   ATP + L-Rhamnulose -> ADP + H+ + L-Rhamnulose 1-phosphate  (cytosol)
   Genes: k79_522_37
   Rhea 20117, 20118; KEGG R03014; MetaNetX MNXR104039

128. Sucrose hydrolyzing enzyme (SUCR), EC 2.4.1.10, 2.4.1.4, 2.4.1.9, 3.2.1.10, 3.2.1.20, 3.2.1.26, 3.2.1.48
   H2O + Sucrose -> D-Fructose + D-Glucose  (cytosol)
   Genes: k79_1281_28
   KEGG R00801, R06087; MetaNetX MNXR104638

129. UDPglucose pyrophosphohydrolase (UDPGPpp), EC 3.6.1.45, 3.6.1.8, 3.6.1.9
   H2O + UDPglucose -> D-Glucose 1-phosphate + 2 H+ + UMP  (periplasm)
   Genes: k79_522_56
   Rhea 29555, 29556; KEGG R00287; MetaNetX MNXR143430

130. Acyl-CoA dehydrogenase (pentanoyl-CoA) (VCOAD)
   FAD + Pentanoyl-CoA <-> FADH2 + Pent-2-enoyl-CoA  (cytosol)
   Genes: k79_1281_15
   Rhea 43456, 43457; MetaNetX MNXR105196

131. Xylose isomerase (XYLI1), EC 5.3.1.5
   D-Xylose <-> D-Xylulose  (cytosol)
   Genes: k79_225_33
   Rhea 22816, 22817; KEGG R01432; MetaNetX MNXR105253

132. Xylulokinase (XYLK), EC 2.7.1.17
   ATP + D-Xylulose -> ADP + H+ + D-Xylulose 5-phosphate  (cytosol)
   Genes: k79_196_6 or k79_225_34 or k79_682_24
   Rhea 10964, 10965; KEGG R01639; MetaNetX MNXR105255

133. Phenylacetate-CoA ligase (PACCOAL), EC 6.2.1.30
   ATP + CoA + Phenylacetic acid -> AMP + Phenylacetyl-CoA + Diphosphate  (cytosol)
   Genes: k79_1051_9 or k79_410_31
   Rhea 20956, 20957; KEGG R02539; MetaNetX MNXR102315

134. Phenylacetyl-CoA thioesterase (PACOAT)
   H2O + Phenylacetyl-CoA -> CoA + H+ + Phenylacetic acid  (cytosol)

Genes: k79_1147_121, k79_859_42, k79_1175_36, k79_612_12, k79_522_28, k79_1263_51, k79_326_27, k79_522_41, k79_1263_5, k79_211_5, k79_224_32, k79_73_23, k79_424_9, k79_1141_5, k79_1168_158, k79_224_27, k79_196_3, k79_682_23, k79_140_12, k79_140_5, k79_410_26, k79_73_55, k79_862_57, k79_73_25, k79_1175_5, k79_354_17, k79_354_18, k79_1168_8, k79_188_9, k79_1168_195, k79_682_22, k79_1281_25, k79_1281_28, k79_424_38, k79_1168_161, k79_682_18, k79_354_25, k79_294_27, k79_997_2, k79_445_4, k79_211_43, k79_410_65, k79_225_2, k79_1146_6, k79_188_64, k79_1281_31, k79_1147_79, k79_690_19, k79_88_19, k79_355_60, k79_1247_12, k79_1247_15, k79_858_7, k79_946_56, k79_946_41, k79_522_38, k79_691_10, k79_1147_1, k79_646_9, k79_675_39, k79_682_15, k79_683_11, k79_683_36, k79_188_17, k79_88_9, k79_188_15, k79_73_10, k79_858_28, k79_858_29, k79_424_45, k79_424_44, k79_1147_120, k79_445_2, k79_991_25, k79_1281_73, k79_702_4, k79_1127_4, k79_1127_5, k79_222_23, k79_1051_9, k79_410_31, k79_1024_8, k79_1147_85, k79_188_21, k79_1168_149, k79_1330_35, k79_519_35, k79_211_65, k79_424_36, k79_913_21, k79_928_10, k79_1263_6, k79_225_10, k79_1263_7, k79_355_215, k79_472_13, k79_196_6, k79_225_34, k79_682_24, k79_224_42, k79_522_37, k79_522_40, k79_651_10, k79_858_22, k79_355_236, k79_858_23, k79_225_7, k79_188_59, k79_202_40, k79_305_16, k79_410_25, k79_801_60, k79_522_56, k79_1281_15, k79_225_33